One subsystem of USDA110_model (diCenzo-Lab/011_2023_Soybean_FBA), a genome-scale metabolic model of an organism or community that the file does not name: 7 reactions and 19 genes.

reaction | equation | compartment | EC | gene rule | PMID
L-aspartate-4-semialdehyde hydro-lyase [adding pyruvate and cyclizing; (2S,4S)-4-hydroxy-2,3,4,5-tetrahydrodipicolinate-forming] | Pyruvate + L-Aspartate 4-semialdehyde => H2O + (2S,4S)-4-Hydroxy-2,3,4,5-tetrahydrodipicolinate | cytoplasm | 4.3.3.7 | bll4423 and bll5072 and bll5331 and bll7272 and bll7953 and bll7969 and blr3302 and blr3307 and blr3312 and blr3884 and blr6784 and blr7382 | -
2,3,4,5-Tetrahydrodipicolinate:NADP+ oxidoreductase | H+ + NADPH + (2S,4S)-4-Hydroxy-2,3,4,5-tetrahydrodipicolinate => H2O + NADP+ + 2,3,4,5-Tetrahydrodipicolinate | cytoplasm | 1.17.1.8 | blr0685 | -
Succinyl-CoA:2,3,4,5-tetrahydropyridine-2,6-dicarboxylate N-succinyltransferase | H2O + Succinyl-CoA + 2,3,4,5-Tetrahydrodipicolinate => CoA + N-Succinyl-2-L-amino-6-oxoheptanedioate | cytoplasm | 2.3.1.117 | blr8104 | -
N-Succinyl-L-2,6-diaminoheptanedioate:2-oxoglutarate amino-transferase | 2-Oxoglutarate + N-Succinyl-LL-2,6-diaminoheptanedioate <=> L-Glutamate + N-Succinyl-2-L-amino-6-oxoheptanedioate | cytoplasm | 2.6.1.17 | blr1098 or blr4582 | -
N-Succinyl-LL-2,6-diaminoheptanedioate amidohydrolase | H2O + N-Succinyl-LL-2,6-diaminoheptanedioate => Succinate + LL-2,6-Diaminoheptanedioate | cytoplasm | 3.5.1.18 | blr8106 | -
LL-2,6-Diaminoheptanedioate 2-epimerase | LL-2,6-Diaminoheptanedioate <=> meso-2,6-Diaminoheptanedioate | cytoplasm | 5.1.1.7 | bll0477 | -
meso-2,6-diaminoheptanedioate carboxy-lyase (L-lysine-forming) | H+ + meso-2,6-Diaminoheptanedioate => CO2 + L-Lysine | cytoplasm | 4.1.1.20 | blr1383 | -

Genes: bll4423, bll5072, bll5331, bll7272, bll7953, bll7969, blr3302, blr3307, blr3312, blr3884, blr6784, blr7382, blr1383, bll0477, blr0685, blr8106, blr1098, blr4582, blr8104

Subsystem: bja00300